Model Exported from COBRA Toolbox (hongzhonglu/yeast_GEM_multi_omics_analysis): Citrate cycle (TCA cycle)
Organism: Saccharomyces cerevisiae S288C
16 reactions and 22 genes.

reaction | equation | compartment | EC | gene rule | PMID
r_0303: citrate to cis-aconitate(3-), cytoplasmic | citrate <=> cis-aconitate + H2O | cytoplasm | - | ACO1 | -
r_2305: cis-aconitate(3-) to isocitrate | cis-aconitate + H2O <=> isocitrate | cytoplasm | - | ACO1 | -
r_0659: isocitrate dehydrogenase (NADP) | isocitrate + NADP(+) <=> 2-oxoglutarate + CO2 + NADPH | cytoplasm | - | IDP2 | -
r_0452: fumarase, cytoplasmic | fumarate + H2O <=> (S)-malate | cytoplasm | - | FUM1 | -
r_0714: malate dehydrogenase, cytoplasmic | (S)-malate + NAD <=> H+ + NADH + oxaloacetate | cytoplasm | - | MDH2 | -
r_0280: cis-aconitate(3-) to isocitrate | cis-aconitate + H2O <=> isocitrate | cytoplasm | - | ACO1 | -
r_0658: isocitrate dehydrogenase (NAD+) | isocitrate + NAD => 2-oxoglutarate + CO2 + NADH | cytoplasm | - | IDH1 and IDH2 | -
r_0832: oxoglutarate dehydrogenase (lipoamide) | 2-oxoglutarate + H+ + lipoamide => CO2 + S(8)-succinyldihydrolipoamide | cytoplasm | - | (KGD2 and LPD1 and KGD1 and KGD4) or (KGD2 and LPD1 and KGD1) | -
r_0831: oxoglutarate dehydrogenase (dihydrolipoamide S-succinyltransferase) | CoA + S(8)-succinyldihydrolipoamide => dihydrolipoamide + succinyl-CoA | cytoplasm | - | (KGD2 and LPD1 and KGD1 and KGD4) or (KGD2 and LPD1 and KGD1) | -
r_1022: succinate-CoA ligase (ADP-forming) | ADP + phosphate + succinyl-CoA => ATP + CoA + succinate | cytoplasm | - | LSC2 and LSC1 | -
r_1021: succinate dehydrogenase (ubiquinone-6) | succinate + ubiquinone-6 <=> fumarate + ubiquinol-6 | cytoplasm | - | (SDH4 and SDH9 and SDH3 and SDH2) or (SDH4 and SDH3 and SDH1 and SDH2) or (SHH4 and SDH9 and SDH3 and SDH2) | -
r_0451: fumarase | fumarate + H2O <=> (S)-malate | cytoplasm | - | FUM1 | -
r_0713: malate dehydrogenase | (S)-malate + NAD <=> H+ + NADH + oxaloacetate | cytoplasm | - | MDH1 | -
r_0300: citrate synthase | acetyl-CoA + H2O + oxaloacetate => citrate + CoA + H+ | cytoplasm | - | CIT1 or CIT3 | -
r_0302: citrate to cis-aconitate(3-) | citrate <=> cis-aconitate + H2O | cytoplasm | - | ACO1 | -
r_2131: isocitrate dehydrogenase | isocitrate + NADP(+) => 2-oxoglutarate + CO2 + NADPH | cytoplasm | - | IDP1 | -

Genes: ACO1, CIT1, CIT3, FUM1, IDH1, IDH2, IDP2, MDH1, MDH2, KGD2, LPD1, KGD1, KGD4, SDH4, SDH9, SDH3, SDH2, SDH1, SHH4, LSC2, LSC1, IDP1